# Biosynthesis of secondary metabolites - Methylobacter sp. S3L5C (part 2 of 2)
KEGG pathway mesl01110
Organism: Methylobacter sp. S3L5C (Prokaryotes > Bacteria > other Gammaproteobacteria > Methylobacter)
The steps and any description are KEGG's general ones. This genome's genes are matched to them by orthology.

## Further reactions
  L-4-Hydroxyphenylglycine + L-Arginine + L-Serine <=> Nocardicin G. 5 ATP + 3 L-4-Hydroxyphenylglycine + L-Arginine + L-Serine + H2O <=> 5 AMP + 5 Diphosphate + Nocardicin G + L-4-Hydroxyphenylglycyl-L-arginine (R10880). Catalysed by MbtH protein: KKZ03_04940.
  Prephenate <=> Phenylpyruvate. Prephenate <=> Phenylpyruvate + H2O + CO2 (R01373, EC 4.2.1.51). Catalysed by chorismate mutase / prephenate dehydratase: pheA.
  Phenylpyruvate <=> L-Phenylalanine. L-Phenylalanine + 2-Oxoglutarate <=> Phenylpyruvate + L-Glutamate (R00694, EC 2.6.1.1, 2.6.1.9). Catalysed by aspartate aminotransferase: KKZ03_16805; histidinol-phosphate aminotransferase: KKZ03_07885, KKZ03_11165.
  Siroheme <=> 12,18-Didecarboxysiroheme. Siroheme <=> 12,18-Didecarboxysiroheme + 2 CO2 (R12000, EC 4.1.1.111). Catalysed by siroheme decarboxylase: KKZ03_10945, KKZ03_10950, KKZ03_10955, KKZ03_10960.
  L-Arogenate <=> L-Phenylalanine. L-Arogenate <=> L-Phenylalanine + H2O + CO2 (R00691, EC 4.2.1.51). Catalysed by chorismate mutase / prephenate dehydratase: pheA.
  Presqualene diphosphate <=> 4,4'-Diapophytoene. Presqualene diphosphate <=> 4,4'-Diapophytoene + Diphosphate (R09793, EC 2.5.1.96). Catalysed by 4,4'-diapophytoene synthase: KKZ03_12955.
  L-Glutamate + L-Cysteine => gamma-L-Glutamyl-L-cysteine. ATP + L-Glutamate + L-Cysteine <=> ADP + Orthophosphate + gamma-L-Glutamyl-L-cysteine (R00894, EC 6.3.2.2). Catalysed by glutamate---cysteine ligase: gshA (KKZ03_21515).
  trans,trans-Farnesyl diphosphate <=> di-trans,poly-cis-Undecaprenyl diphosphate. trans,trans-Farnesyl diphosphate + 8 Isopentenyl diphosphate <=> di-trans,poly-cis-Undecaprenyl diphosphate + 8 Diphosphate (R06447, EC 2.5.1.31). Catalysed by undecaprenyl diphosphate synthase: KKZ03_00460.
  trans,trans-Farnesyl diphosphate <=> all-trans-Octaprenyl diphosphate. trans,trans-Farnesyl diphosphate + 5 Isopentenyl diphosphate <=> all-trans-Octaprenyl diphosphate + 5 Diphosphate (R09248, EC 2.5.1.90). Catalysed by octaprenyl-diphosphate synthase: ispB (KKZ03_02015).
  S-Farnesyl protein <=> Protein C-terminal S-farnesyl-L-cysteine. S-Farnesyl protein + H2O <=> Protein C-terminal S-farnesyl-L-cysteine + Peptide (R09845, EC 3.4.24.84). Catalysed by STE24 endopeptidase: KKZ03_15590.
  Lanosterol <=> 4,4-Dimethyl-5alpha-cholesta-8,14,24-trien-3beta-ol. Lanosterol + 6 Reduced ferredoxin + 6 H+ + 3 Oxygen <=> 4,4-Dimethyl-5alpha-cholesta-8,14,24-trien-3beta-ol + Formate + 6 Oxidized ferredoxin + 4 H2O (R12323, EC 1.14.15.36). Catalysed by sterol 14alpha-demethylase: KKZ03_03305.
  Acyl-carrier protein + Malonyl-CoA <=> Malonyl-[acyl-carrier protein]. Malonyl-CoA + Acyl-carrier protein <=> CoA + Malonyl-[acyl-carrier protein] (R01626, EC 2.3.1.39). Catalysed by [acyl-carrier-protein] S-malonyltransferase: fabD (KKZ03_06975).
  Acetyl-CoA <=> Malonyl-CoA. ATP + Acetyl-CoA + HCO3- <=> ADP + Orthophosphate + Malonyl-CoA (R00742, EC 6.4.1.2). Catalysed by acetyl-CoA carboxylase, biotin carboxylase subunit: accC (KKZ03_01670); acetyl-CoA carboxylase carboxyl transferase subunit alpha: accA (KKZ03_12915); acetyl-CoA carboxylase carboxyl transferase subunit beta: accD (KKZ03_00330); acetyl-CoA carboxylase biotin carboxyl carrier protein: KKZ03_01665.
  Acetate <=> Acetyl-CoA. ATP + Acetate + CoA <=> AMP + Diphosphate + Acetyl-CoA (R00235, EC 6.2.1.1). Catalysed by acetyl-CoA synthetase: acs (KKZ03_21230).
  cis-beta-D-Glucosyl-2-hydroxycinnamate <=> cis-2-Hydroxycinnamate. cis-beta-D-Glucosyl-2-hydroxycinnamate + H2O <=> cis-2-Hydroxycinnamate + D-Glucose (R04998, EC 3.2.1.21). Catalysed by beta-glucosidase: KKZ03_05190.
  Malonyl-CoA <=> Dodecanoyl-[acyl-carrier protein]. Malonyl-CoA + Acetyl-CoA <=> Dodecanoyl-[acyl-carrier protein] (R11671). Catalysed by 3-oxoacyl-[acyl-carrier protein] reductase: fabG (KKZ03_06980), fabG (KKZ03_10335), KKZ03_12870; enoyl-[acyl-carrier protein] reductase I: KKZ03_11325; [acyl-carrier-protein] S-malonyltransferase: fabD.
  L-Aspartate <=> Oxaloacetate. L-Aspartate + 2-Oxoglutarate <=> Oxaloacetate + L-Glutamate (R00355, EC 2.6.1.1). Catalysed by aspartate aminotransferase: KKZ03_16805.
  Phosphoenolpyruvate + Glycerone <=> Pyruvate + Glycerone phosphate (R01012, EC 2.7.1.121). Catalysed by phosphoenolpyruvate---glycerone phosphotransferase subunit DhaK: dhaK (KKZ03_18580).
  Pyruvate <=> Phosphoenolpyruvate. ATP + Pyruvate + H2O <=> AMP + Phosphoenolpyruvate + Orthophosphate (R00199, EC 2.7.9.2). Catalysed by pyruvate, water dikinase: ppsA (KKZ03_21475).
  Pyruvate <=> Phosphoenolpyruvate. ATP + Pyruvate <=> ADP + Phosphoenolpyruvate (R00200, EC 2.7.1.40). Catalysed by pyruvate kinase: pyk (KKZ03_00370), KKZ03_08795.
  Pyruvate <=> Acetyl-CoA. Pyruvate + CoA + NAD+ <=> Acetyl-CoA + CO2 + NADH + H+ (R00209, EC 1.2.1.104). Catalysed by pyruvate dehydrogenase E1 component: aceE (KKZ03_02750); dihydrolipoyl dehydrogenase: lpdA; pyruvate dehydrogenase E2 component (dihydrolipoyllysine-residue acetyltransferase): KKZ03_02755.
  Pyruvate <=> Acetyl-CoA. 2 Reduced ferredoxin + Acetyl-CoA + CO2 + 2 H+ <=> 2 Oxidized ferredoxin + Pyruvate + CoA (R01196, EC 1.2.7.1). Catalysed by pyruvate-ferredoxin/flavodoxin oxidoreductase: nifJ (KKZ03_21290).
  4-Coumarate <=> 4-Hydroxystyrene. 4-Coumarate <=> 4-Hydroxystyrene + CO2 (R02952, EC 4.1.1.102). Catalysed by flavin prenyltransferase: KKZ03_02620.
  Sinapyl alcohol <=> Syringyl lignin (R03919, EC 1.11.1.21). Catalysed by catalase-peroxidase: katG (KKZ03_03845).
  L-Tyrosine <=> 3-(4-Hydroxyphenyl)pyruvate. L-Tyrosine + 2-Oxoglutarate <=> 3-(4-Hydroxyphenyl)pyruvate + L-Glutamate (R00734, EC 2.6.1.1, 2.6.1.9). Catalysed by aspartate aminotransferase: KKZ03_16805; histidinol-phosphate aminotransferase: KKZ03_07885, KKZ03_11165.
  Coniferyl alcohol <=> Guaiacyl lignin (R02596, EC 1.11.1.21). Catalysed by catalase-peroxidase: katG.
  4-Coumaryl alcohol <=> p-Hydroxyphenyl lignin (R04007, EC 1.11.1.21). Catalysed by catalase-peroxidase: katG.
  Dimethylallyl diphosphate <=> tRNA containing 6-isopentenyladenosine. Dimethylallyl diphosphate + tRNA adenine <=> Diphosphate + tRNA containing 6-isopentenyladenosine (R01122, EC 2.5.1.75). Catalysed by tRNA dimethylallyltransferase: miaA (KKZ03_04130).
  Dimethylallyl diphosphate <=> 1-Hydroxy-2-methyl-2-butenyl 4-diphosphate. Dimethylallyl diphosphate + 2 Oxidized ferredoxin + H2O <=> 1-Hydroxy-2-methyl-2-butenyl 4-diphosphate + 2 Reduced ferredoxin + 2 H+ (R08210, EC 1.17.7.4). Catalysed by 4-hydroxy-3-methylbut-2-en-1-yl diphosphate reductase: ispH.
  Menaquinone <=> Menaquinol. Menaquinone + H+ + NADH <=> Menaquinol + NAD+ (R02964, EC 1.6.5.2). Catalysed by NAD(P)H dehydrogenase (quinone): KKZ03_06125, wrbA (KKZ03_09200).
  Phylloquinol <=> Phylloquinone. Phylloquinone + NADH + H+ <=> Phylloquinol + NAD+ (R03816, EC 1.6.5.2). Catalysed by NAD(P)H dehydrogenase (quinone): KKZ03_06125, wrbA.
  2-Oxoglutarate <=> Succinyl-CoA. 2-Oxoglutarate + CoA + NAD+ <=> Succinyl-CoA + CO2 + NADH + H+ (R08549, EC 1.2.1.105). Catalysed by 2-oxoglutarate dehydrogenase E1 component: KKZ03_14805; dihydrolipoyl dehydrogenase: lpdA; 2-oxoglutarate dehydrogenase E2 component (dihydrolipoamide succinyltransferase): odhB (KKZ03_14810).
  L-Glutamate <=> 2-Oxoglutarate. 2 L-Glutamate + NADP+ <=> L-Glutamine + 2-Oxoglutarate + NADPH + H+ (R00114, EC 1.4.1.13). Catalysed by glutamate synthase (NADPH) large chain: KKZ03_00825, gltB (KKZ03_02155); glutamate synthase (NADPH) small chain: KKZ03_02150.
  L-Glutamate <=> L-Glutamyl 5-phosphate. ATP + L-Glutamate <=> ADP + L-Glutamyl 5-phosphate (R00239, EC 2.7.2.11). Catalysed by glutamate 5-kinase: KKZ03_01995.
  L-Glutamate <=> N-Acetyl-L-glutamate. Acetyl-CoA + L-Glutamate <=> CoA + N-Acetyl-L-glutamate (R00259, EC 2.3.1.1). Catalysed by glutamate N-acetyltransferase / amino-acid N-acetyltransferase: argJ (KKZ03_21545); amino-acid N-acetyltransferase: argA (KKZ03_21405).
  N-Acetyl-L-glutamate <=> N-Acetyl-L-glutamate 5-phosphate. ATP + N-Acetyl-L-glutamate <=> ADP + N-Acetyl-L-glutamate 5-phosphate (R02649, EC 2.7.2.8). Catalysed by acetylglutamate kinase: argB (KKZ03_04815).
  Links L-2,4-Diaminobutanoate and 1,3-Diaminopropane. L-2,4-Diaminobutanoate <=> 1,3-Diaminopropane + CO2 (R07650, EC 4.1.1.86). Catalysed by L-2,4-diaminobutyrate decarboxylase: KKZ03_01160.
  Uroporphyrinogen I <=> Coproporphyrinogen I. Uroporphyrinogen I <=> Coproporphyrinogen I + 4 CO2 (R04972, EC 4.1.1.37). Catalysed by uroporphyrinogen decarboxylase: hemE.
  Protoporphyrin <=> Magnesium protoporphyrin. ATP + Protoporphyrin + Magnesium cation + H2O <=> ADP + Orthophosphate + Magnesium protoporphyrin + 2 H+ (R03877, EC 6.6.1.1). Catalysed by magnesium chelatase subunit D: KKZ03_12355.
  Heme <=> Heme O. Heme + H2O + trans,trans-Farnesyl diphosphate <=> Heme O + Diphosphate (R07411, EC 2.5.1.141). Catalysed by heme o synthase: KKZ03_16925.
  Heme O <=> Heme A. Heme O + H2O + 2 Acceptor <=> Heme A + 2 Reduced acceptor (R07412, EC 1.17.99.9). Catalysed by heme a synthase: KKZ03_11095.
  Heme <=> Biliverdin-IX-delta. Heme + 3 Reduced acceptor + 3 Oxygen <=> Biliverdin-IX-delta + CO + Fe2+ + 3 Acceptor + 3 H2O (R11816, EC 1.14.99.58). Catalysed by heme oxygenase (biliverdin-IX-beta and delta-forming): KKZ03_07170.
  3-Phospho-D-glycerate <=> 3-Phospho-D-glyceroyl phosphate. ATP + 3-Phospho-D-glycerate <=> ADP + 3-Phospho-D-glyceroyl phosphate (R01512, EC 2.7.2.3). Catalysed by phosphoglycerate kinase: KKZ03_13155.
  3-Phospho-D-glycerate <=> 3-Phosphonooxypyruvate. 3-Phospho-D-glycerate + NAD+ <=> 3-Phosphonooxypyruvate + NADH + H+ (R01513, EC 1.1.1.95). Catalysed by D-3-phosphoglycerate dehydrogenase / 2-oxoglutarate reductase: serA (KKZ03_08685).
  L-Serine <=> Pyruvate. L-Serine <=> Pyruvate + Ammonia (R00220, EC 4.3.1.19). Catalysed by threonine dehydratase: ilvA (KKZ03_05095).
  L-Serine <=> O-Phospho-L-serine. O-Phospho-L-serine + H2O <=> L-Serine + Orthophosphate (R00582, EC 3.1.3.3). Catalysed by phosphoserine phosphatase: KKZ03_08690; phosphoserine / homoserine phosphotransferase: thrH.
  O-Phospho-L-serine <=> 3-Phosphonooxypyruvate. O-Phospho-L-serine + 2-Oxoglutarate <=> 3-Phosphonooxypyruvate + L-Glutamate (R04173, EC 2.6.1.52). Catalysed by phosphoserine aminotransferase: serC (KKZ03_11155).
  L-Homocysteine <=> L-Methionine. 5-Methyltetrahydrofolate + L-Homocysteine <=> Tetrahydrofolate + L-Methionine (R00946, EC 2.1.1.13). Catalysed by 5-methyltetrahydrofolate--homocysteine methyltransferase: metH (KKZ03_18050).
  2-(2'-Methylthio)ethylmalic acid <=> 3-(2'-Methylthio)ethylmalic acid (R08620, EC 4.2.1.170). Catalysed by 3-isopropylmalate/(R)-2-methylmalate dehydratase large subunit: leuC.
  2-Oxo-5-methylthiopentanoic acid <=> Homomethionine. 2-Oxo-5-methylthiopentanoic acid + L-Amino acid <=> Homomethionine + 2-Oxo acid (R08622, EC 2.6.1.-). Catalysed by branched-chain amino acid aminotransferase: KKZ03_03675.
  D-Glycerate <=> 2-Phospho-D-glycerate. D-Glycerate + ATP <=> 2-Phospho-D-glycerate + ADP (R08572, EC 2.7.1.165). Catalysed by glycerate 2-kinase: KKZ03_00285.
  2-Phospho-D-glycerate <=> Phosphoenolpyruvate. 2-Phospho-D-glycerate <=> Phosphoenolpyruvate + H2O (R00658, EC 4.2.1.11). Catalysed by enolase 1/2/3: eno (KKZ03_03555).
  2-Phospho-D-glycerate <=> 3-Phospho-D-glycerate (R01518, EC 5.4.2.12). Catalysed by 2,3-bisphosphoglycerate-independent phosphoglycerate mutase: gpmI (KKZ03_14275).
  Ammonia <=> L-Glutamine. L-Glutamine + H2O <=> L-Glutamate + Ammonia (R00256, EC 6.3.5.5). Catalysed by carbamoyl-phosphate synthase large subunit: carB; carbamoyl-phosphate synthase small subunit: carA.
  L-Proline <=> (S)-1-Pyrroline-5-carboxylate. L-Proline + NAD+ <=> (S)-1-Pyrroline-5-carboxylate + NADH + H+ (R01248, EC 1.5.1.2). Catalysed by pyrroline-5-carboxylate reductase: KKZ03_04800.
  L-Proline <=> (S)-1-Pyrroline-5-carboxylate. L-Proline + NADP+ <=> (S)-1-Pyrroline-5-carboxylate + NADPH + H+ (R01251, EC 1.5.1.2). Catalysed by pyrroline-5-carboxylate reductase: KKZ03_04800.
  CDP-diacylglycerol <=> Phosphatidylserine. CDP-diacylglycerol + L-Serine <=> CMP + Phosphatidylserine (R01800, EC 2.7.8.8). Catalysed by CDP-diacylglycerol---serine O-phosphatidyltransferase: pssA (KKZ03_01245), pssA (KKZ03_08785).
  Phosphatidylserine <=> Phosphatidylethanolamine. Phosphatidylserine <=> Phosphatidylethanolamine + CO2 (R02055, EC 4.1.1.65). Catalysed by phosphatidylserine decarboxylase: psd (KKZ03_03930).
  Phosphatidate <=> CDP-diacylglycerol. CTP + Phosphatidate <=> Diphosphate + CDP-diacylglycerol (R01799, EC 2.7.7.41). Catalysed by phosphatidate cytidylyltransferase: KKZ03_00455.
  Phosphatidate <=> 1-Acyl-sn-glycerol 3-phosphate. Phosphatidate + CoA <=> 1-Acyl-sn-glycerol 3-phosphate + Acyl-CoA (R02241, EC 2.3.1.51). Catalysed by 1-acyl-sn-glycerol-3-phosphate acyltransferase: KKZ03_13100.
  1,2-Diacyl-sn-glycerol <=> Phosphatidate. ATP + 1,2-Diacyl-sn-glycerol <=> ADP + Phosphatidate (R02240, EC 2.7.1.107). Catalysed by diacylglycerol kinase (ATP): KKZ03_17620.
  ADP <=> ATP. ATP + NDP <=> ADP + Nucleoside triphosphate (R00331, EC 2.7.4.6). Catalysed by nucleoside-diphosphate kinase: ndk (KKZ03_09385).
  L-Ornithine <=> L-Glutamate 5-semialdehyde. L-Ornithine + 2-Oxoglutarate <=> L-Glutamate 5-semialdehyde + L-Glutamate (R00667, EC 2.6.1.13). Catalysed by ornithine--oxo-acid transaminase: KKZ03_12970.
  L-Glutamate 5-semialdehyde <=> L-Glutamyl 5-phosphate. L-Glutamate 5-semialdehyde + Orthophosphate + NADP+ <=> L-Glutamyl 5-phosphate + NADPH + H+ (R03313, EC 1.2.1.41). Catalysed by glutamate-5-semialdehyde dehydrogenase: KKZ03_17730.
  N-Acetyl-L-glutamate 5-semialdehyde <=> N-Acetyl-L-glutamate 5-phosphate. N-Acetyl-L-glutamate 5-semialdehyde + Orthophosphate + NADP+ <=> N-Acetyl-L-glutamate 5-phosphate + NADPH + H+ (R03443, EC 1.2.1.38). Catalysed by N-acetyl-gamma-glutamyl-phosphate reductase: argC (KKZ03_10825).
  L-Ornithine <=> Putrescine. L-Ornithine <=> Putrescine + CO2 (R00670, EC 4.1.1.17). Catalysed by ornithine decarboxylase: KKZ03_08780.
  S-Adenosylmethioninamine + Putrescine <=> Spermidine. S-Adenosylmethioninamine + Putrescine <=> 5'-Methylthioadenosine + Spermidine (R01920, EC 2.5.1.16). Catalysed by spermidine synthase: KKZ03_08575, speE (KKZ03_09315).
  sn-Glycerol 3-phosphate <=> Glycerone phosphate. sn-Glycerol 3-phosphate + NAD+ <=> Glycerone phosphate + NADH + H+ (R00842, EC 1.1.1.94). Catalysed by glycerol-3-phosphate dehydrogenase (NAD(P)+): KKZ03_14255.
  sn-Glycerol 3-phosphate <=> Glycerone phosphate. sn-Glycerol 3-phosphate + NADP+ <=> Glycerone phosphate + NADPH + H+ (R00844, EC 1.1.1.94). Catalysed by glycerol-3-phosphate dehydrogenase (NAD(P)+): KKZ03_14255.
  sn-Glycerol 3-phosphate <=> 1-Acyl-sn-glycerol 3-phosphate. Acyl phosphate + sn-Glycerol 3-phosphate <=> 1-Acyl-sn-glycerol 3-phosphate + Orthophosphate (R12241, EC 2.3.1.275). Catalysed by acyl phosphate:glycerol-3-phosphate acyltransferase: plsY (KKZ03_01835).
  D-Ribulose 5-phosphate <=> D-Xylulose 5-phosphate (R01529, EC 5.1.3.1). Catalysed by ribulose-phosphate 3-epimerase: rpe (KKZ03_05525).
  2-Polyprenyl-6-methoxyphenol <=> 2-Polyprenyl-6-methoxy-1,4-benzoquinone. 2-Polyprenyl-6-methoxyphenol + Oxygen <=> 2-Polyprenyl-6-methoxy-1,4-benzoquinone + H2O (R08773, EC 1.14.13.-). Catalysed by 2-octaprenyl-6-methoxyphenol hydroxylase: ubiH.
  2-Polyprenyl-6-methoxy-1,4-benzoquinone <=> 2-Polyprenyl-3-methyl-6-methoxy-1,4-benzoquinone. 2-Polyprenyl-6-methoxy-1,4-benzoquinone + S-Adenosyl-L-methionine <=> 2-Polyprenyl-3-methyl-6-methoxy-1,4-benzoquinone + S-Adenosyl-L-homocysteine (R08774). Catalysed by demethylmenaquinone methyltransferase / 2-methoxy-6-polyprenyl-1,4-benzoquinol methylase: ubiE.
  2-Polyprenyl-3-methyl-6-methoxy-1,4-benzoquinone <=> 2-Polyprenyl-3-methyl-5-hydroxy-6-methoxy-1,4-benzoquinone. 2-Polyprenyl-3-methyl-6-methoxy-1,4-benzoquinone + Reduced acceptor + Oxygen <=> 2-Polyprenyl-3-methyl-5-hydroxy-6-methoxy-1,4-benzoquinone + Acceptor + H2O (R08775, EC 1.14.13.-). Catalysed by 3-demethoxyubiquinol 3-hydroxylase: KKZ03_02160, KKZ03_03290.
  D-Fructose 1,6-bisphosphate <=> Glycerone phosphate + D-Glyceraldehyde 3-phosphate (R01068, EC 4.1.2.13). Catalysed by fructose-bisphosphate aldolase, class II: fbaA (KKZ03_07055).
  D-Glyceraldehyde 3-phosphate <=> Glycerone phosphate (R01015, EC 5.3.1.1). Catalysed by triosephosphate isomerase (TIM): tpiA (KKZ03_01095).
  D-Glyceraldehyde 3-phosphate <=> 3-Phospho-D-glyceroyl phosphate. D-Glyceraldehyde 3-phosphate + Orthophosphate + NAD+ <=> 3-Phospho-D-glyceroyl phosphate + NADH + H+ (R01061, EC 1.2.1.12). Catalysed by glyceraldehyde 3-phosphate dehydrogenase (phosphorylating): gap (KKZ03_00365).
  D-Glyceraldehyde 3-phosphate + D-Fructose 6-phosphate <=> D-Erythrose 4-phosphate + D-Xylulose 5-phosphate. D-Fructose 6-phosphate + D-Glyceraldehyde 3-phosphate <=> D-Erythrose 4-phosphate + D-Xylulose 5-phosphate (R01067, EC 2.2.1.1). Catalysed by transketolase: KKZ03_04250, KKZ03_04255, tkt (KKZ03_07035), KKZ03_15215, KKZ03_15220.
  D-Glyceraldehyde 3-phosphate + Sedoheptulose 7-phosphate <=> D-Xylulose 5-phosphate + D-Ribose 5-phosphate. Sedoheptulose 7-phosphate + D-Glyceraldehyde 3-phosphate <=> D-Ribose 5-phosphate + D-Xylulose 5-phosphate (R01641, EC 2.2.1.1). Catalysed by transketolase: KKZ03_04250, KKZ03_04255, tkt, KKZ03_15215, KKZ03_15220.
  D-Ribose 5-phosphate <=> 5-Phospho-alpha-D-ribose 1-diphosphate. ATP + D-Ribose 5-phosphate <=> AMP + 5-Phospho-alpha-D-ribose 1-diphosphate (R01049, EC 2.7.6.1). Catalysed by ribose-phosphate pyrophosphokinase: KKZ03_03215.
  D-Ribose 5-phosphate <=> D-Ribulose 5-phosphate (R01056, EC 5.3.1.6). Catalysed by ribose 5-phosphate isomerase A: rpiA (KKZ03_05090).
  D-Glyceraldehyde 3-phosphate + Sedoheptulose 7-phosphate <=> D-Erythrose 4-phosphate + D-Fructose 6-phosphate. Sedoheptulose 7-phosphate + D-Glyceraldehyde 3-phosphate <=> D-Erythrose 4-phosphate + D-Fructose 6-phosphate (R08575, EC 2.2.1.2). Catalysed by transaldolase: KKZ03_07050.
  D-Fructose 6-phosphate <=> D-Fructose 1,6-bisphosphate. D-Fructose 1,6-bisphosphate + H2O <=> D-Fructose 6-phosphate + Orthophosphate (R00762, EC 3.1.3.11). Catalysed by fructose-1,6-bisphosphatase I: KKZ03_01860.
  D-Fructose 6-phosphate <=> D-Fructose 1,6-bisphosphate. Diphosphate + D-Fructose 6-phosphate <=> Orthophosphate + D-Fructose 1,6-bisphosphate (R00764, EC 2.7.1.90). Catalysed by diphosphate-dependent phosphofructokinase: KKZ03_03285.
  2-Oxoadipate <=> Glutaryl-CoA. 2-Oxoadipate + CoA + NAD+ <=> Glutaryl-CoA + CO2 + NADH + H+ (R01933, EC 1.2.1.-). Catalysed by dihydrolipoyl dehydrogenase: lpdA; 2-oxoglutarate dehydrogenase E2 component (dihydrolipoamide succinyltransferase): odhB.
  Deacetylcephalosporin C <=> Cephalosporin C. Cephalosporin C + H2O <=> Deacetylcephalosporin C + Acetate (R03062, EC 3.1.1.41). Catalysed by cephalosporin-C deacetylase: KKZ03_17045.
  Indole <=> L-Tryptophan. L-Serine + Indole <=> L-Tryptophan + H2O (R00674, EC 4.2.1.20). Catalysed by tryptophan synthase alpha chain: trpA; tryptophan synthase beta chain: trpB.
  S-Adenosyl-L-methionine <=> S-Adenosylmethioninamine. S-Adenosyl-L-methionine + H+ <=> S-Adenosylmethioninamine + CO2 (R00178, EC 4.1.1.50). Catalysed by S-adenosylmethionine decarboxylase: speD (KKZ03_18845).
  L-Arginine <=> Agmatine. L-Arginine <=> Agmatine + CO2 (R00566, EC 4.1.1.19). Catalysed by arginine decarboxylase: speA (KKZ03_09320).
  Prephenate <=> 3-(4-Hydroxyphenyl)pyruvate. Prephenate + NAD+ <=> 3-(4-Hydroxyphenyl)pyruvate + CO2 + NADH + H+ (R01728, EC 1.3.1.12). Catalysed by cyclohexadieny/prephenate dehydrogenase / 3-phosphoshikimate 1-carboxyvinyltransferase: KKZ03_11170.
  Isocitrate <=> 2-Oxoglutarate. Isocitrate + NAD+ <=> 2-Oxoglutarate + CO2 + NADH + H+ (R00709, EC 1.1.1.41). Catalysed by isocitrate dehydrogenase (NAD+): KKZ03_10310.
  (S)-Malate <=> Fumarate. (S)-Malate <=> Fumarate + H2O (R01082, EC 4.2.1.2). Catalysed by fumarate hydratase, class I: KKZ03_09335.
  D-Glucose 1-phosphate <=> alpha-D-Glucose 6-phosphate (R00959, EC 5.4.2.2). Catalysed by phosphoglucomutase: KKZ03_02535.
  alpha-D-Glucose 6-phosphate <=> beta-D-Glucose 6-phosphate (R02739, EC 5.1.3.15, 5.3.1.9). Catalysed by glucose-6-phosphate 1-epimerase: KKZ03_08445; glucose-6-phosphate isomerase: KKZ03_05975, pgi (KKZ03_07930).
  beta-D-Glucose 6-phosphate <=> D-Glucono-1,5-lactone 6-phosphate. beta-D-Glucose 6-phosphate + NADP+ <=> D-Glucono-1,5-lactone 6-phosphate + NADPH + H+ (R02736, EC 1.1.1.363, 1.1.1.49). Catalysed by glucose-6-phosphate 1-dehydrogenase: KKZ03_01930, zwf (KKZ03_11000).
  D-Glucono-1,5-lactone 6-phosphate <=> 6-Phospho-D-gluconate. D-Glucono-1,5-lactone 6-phosphate + H2O <=> 6-Phospho-D-gluconate (R02035, EC 3.1.1.31). Catalysed by 6-phosphogluconolactonase: pgl (KKZ03_01935).
  6-Phospho-D-gluconate <=> D-Ribulose 5-phosphate. 6-Phospho-D-gluconate + NADP+ <=> D-Ribulose 5-phosphate + CO2 + NADPH + H+ (R01528, EC 1.1.1.44). Catalysed by 6-phosphogluconate dehydrogenase: gnd (KKZ03_01925).
  6-Phospho-D-gluconate <=> D-Ribulose 5-phosphate. 6-Phospho-D-gluconate + NAD+ <=> D-Ribulose 5-phosphate + CO2 + NADH + H+ (R10221, EC 1.1.1.343). Catalysed by 6-phosphogluconate dehydrogenase: gnd.
  beta-D-Glucose 6-phosphate <=> D-Glucono-1,5-lactone 6-phosphate. beta-D-Glucose 6-phosphate + NAD+ <=> D-Glucono-1,5-lactone 6-phosphate + NADH + H+ (R10907, EC 1.1.1.363). Catalysed by glucose-6-phosphate 1-dehydrogenase: KKZ03_01930, zwf.
  alpha-D-Glucose 6-phosphate <=> beta-D-Fructose 6-phosphate (R02740, EC 5.3.1.9). Catalysed by glucose-6-phosphate isomerase: KKZ03_05975, pgi.
  alpha-D-Glucose 6-phosphate <=> D-Fructose 6-phosphate (R13199, EC 5.3.1.9). Catalysed by glucose-6-phosphate isomerase: KKZ03_05975, pgi.
  D-Glucose 1-phosphate <=> D-Glucose 6-phosphate (R08639, EC 5.4.2.2). Catalysed by phosphoglucomutase: KKZ03_02535.
  D-Glucose 6-phosphate <=> D-Glucose. ATP + D-Glucose <=> ADP + D-Glucose 6-phosphate (R00299, EC 2.7.1.2). Catalysed by glucokinase: glk (KKZ03_15975).
  D-Glucono-1,5-lactone <=> D-Gluconic acid. D-Glucono-1,5-lactone + H2O <=> D-Gluconic acid (R01519, EC 3.1.1.17). Catalysed by gluconolactonase: KKZ03_07670.
  D-Glucose 6-phosphate <=> D-Fructose 6-phosphate (R00771, EC 5.3.1.9). Catalysed by glucose-6-phosphate isomerase: KKZ03_05975, pgi.
  1D-myo-Inositol 3-phosphate <=> myo-Inositol. 1D-myo-Inositol 3-phosphate + H2O <=> myo-Inositol + Orthophosphate (R01187, EC 3.1.3.25). Catalysed by myo-inositol-1(or 4)-monophosphatase: suhB (KKZ03_01265), KKZ03_21270.
  Starch <=> D-Glucose 1-phosphate. Starch + Orthophosphate <=> Amylose + D-Glucose 1-phosphate (R02111, EC 2.4.1.1). Catalysed by glycogen phosphorylase: KKZ03_05990, KKZ03_09500, KKZ03_17930; 4-alpha-glucanotransferase: malQ (KKZ03_17080), treY.
  Starch <=> Maltose + Dextrin. Starch <=> Dextrin + Maltose (R02112, EC 3.2.1.1). Catalysed by maltose alpha-D-glucosyltransferase / alpha-amylase: treS (KKZ03_19830).
  Maltodextrin <=> Maltose. Maltodextrin + H2O <=> Maltose (R11262, EC 3.2.1.1). Catalysed by maltose alpha-D-glucosyltransferase / alpha-amylase: treS.
  L-Homoserine <=> O-Succinyl-L-homoserine. Succinyl-CoA + L-Homoserine <=> CoA + O-Succinyl-L-homoserine (R01777, EC 2.3.1.46). Catalysed by homoserine O-succinyltransferase/O-acetyltransferase: KKZ03_04425.
  Succinate <=> Succinyl-CoA. ATP + Succinate + CoA <=> ADP + Orthophosphate + Succinyl-CoA (R00405, EC 6.2.1.5). Catalysed by succinyl-CoA synthetase alpha subunit: sucD (KKZ03_04125); succinyl-CoA synthetase beta subunit: sucC (KKZ03_04120).
  Succinate <=> Fumarate. Quinone + Succinate <=> Hydroquinone + Fumarate (R02164, EC 1.3.5.1). Catalysed by succinate dehydrogenase flavoprotein subunit: KKZ03_14490; succinate dehydrogenase iron-sulfur subunit: KKZ03_14495; succinate dehydrogenase cytochrome b subunit: sdhC (KKZ03_14480); succinate dehydrogenase membrane anchor subunit: sdhD (KKZ03_14485).
  L-Threonine <=> 2-Oxobutanoate. L-Threonine <=> 2-Oxobutanoate + Ammonia (R00996, EC 4.3.1.19). Catalysed by threonine dehydratase: ilvA.
  Penicillin <=> 6-Aminopenicillanate. Penicillin + H2O <=> Carboxylate + 6-Aminopenicillanate (R02170, EC 3.5.1.11). Catalysed by penicillin G amidase: KKZ03_04925.
  Fe-coproporphyrin III <=> Coproporphyrin III. Fe-coproporphyrin III + 2 H+ <=> Coproporphyrin III + Fe2+ (R11329, EC 4.99.1.9). Catalysed by protoporphyrin/coproporphyrin ferrochelatase: hemH.
  Aminofructose 6-phosphate <=> Iminoerythrose 4-phosphate. Aminofructose 6-phosphate + D-Ribose 5-phosphate <=> Iminoerythrose 4-phosphate + Sedoheptulose 7-phosphate (R06590, EC 2.2.1.1). Catalysed by transketolase: KKZ03_04250, KKZ03_04255, tkt, KKZ03_15215, KKZ03_15220.
  AMP <=> ADP. ATP + AMP <=> 2 ADP (R00127, EC 2.7.4.3). Catalysed by adenylate kinase: adk (KKZ03_14795).
  IMP <=> 1-(5'-Phosphoribosyl)-5-formamido-4-imidazolecarboxamide. IMP + H2O <=> 1-(5'-Phosphoribosyl)-5-formamido-4-imidazolecarboxamide (R01127, EC 3.5.4.10). Catalysed by phosphoribosylaminoimidazolecarboxamide formyltransferase / IMP cyclohydrolase: purH (KKZ03_01705).
  IMP <=> Xanthosine 5'-phosphate. IMP + NAD+ + H2O <=> Xanthosine 5'-phosphate + NADH + H+ (R01130, EC 1.1.1.205). Catalysed by IMP dehydrogenase: guaB (KKZ03_07915).
  Xanthosine 5'-phosphate <=> Xanthine. Xanthosine 5'-phosphate + Diphosphate <=> Xanthine + 5-Phospho-alpha-D-ribose 1-diphosphate (R02142, EC 2.4.2.8). Catalysed by hypoxanthine phosphoribosyltransferase: KKZ03_18945.
  Xanthosine 5'-phosphate <=> Xanthosine. Xanthosine 5'-phosphate + H2O <=> Xanthosine + Orthophosphate (R02719, EC 3.1.3.5). Catalysed by 5'-nucleotidase: KKZ03_17590, KKZ03_17870; 5'/3'-nucleotidase: surE (KKZ03_03505).
  Xanthosine <=> Xanthine. Xanthosine + Orthophosphate <=> Xanthine + alpha-D-Ribose 1-phosphate (R02297, EC 2.4.2.1). Catalysed by purine/pyrimidine-nucleoside phosphorylase: KKZ03_14295.
  Sulfate <=> Adenylyl sulfate. ATP + Sulfate <=> Diphosphate + Adenylyl sulfate (R00529, EC 2.7.7.4). Catalysed by sulfate adenylyltransferase subunit 1: cysN (KKZ03_12065), cysN (KKZ03_14415); sulfate adenylyltransferase subunit 2: cysD (KKZ03_12060), cysD (KKZ03_14410).
  L-Asparagine <=> L-Aspartate. ATP + L-Aspartate + L-Glutamine + H2O <=> AMP + Diphosphate + L-Asparagine + L-Glutamate (R00578, EC 6.3.5.4). Catalysed by asparagine synthase (glutamine-hydrolysing): asnB (KKZ03_04210), KKZ03_08155.
  Ethanol <=> Acetaldehyde. Ethanol + NADP+ <=> Acetaldehyde + NADPH + H+ (R00746, EC 1.1.1.2). Catalysed by alcohol dehydrogenase (NADP+): KKZ03_09910.
  Ethanol <=> Acetaldehyde. Ethanol + NAD+ <=> Acetaldehyde + NADH + H+ (R00754, EC 1.1.1.1). Catalysed by S-(hydroxymethyl)glutathione dehydrogenase / alcohol dehydrogenase: KKZ03_00245.
  5-Phosphoribosylamine <=> 5-Phospho-alpha-D-ribose 1-diphosphate. 5-Phosphoribosylamine + Diphosphate + L-Glutamate <=> L-Glutamine + 5-Phospho-alpha-D-ribose 1-diphosphate + H2O (R01072, EC 2.4.2.14). Catalysed by amidophosphoribosyltransferase: purF (KKZ03_00350).
  L-Leucine <=> 4-Methyl-2-oxopentanoate. L-Leucine + 2-Oxoglutarate <=> 4-Methyl-2-oxopentanoate + L-Glutamate (R01090, EC 2.6.1.42). Catalysed by branched-chain amino acid aminotransferase: KKZ03_03675.
  beta-D-Glucose <=> beta-D-Glucose 6-phosphate. ATP + beta-D-Glucose <=> ADP + beta-D-Glucose 6-phosphate (R01600, EC 2.7.1.2). Catalysed by glucokinase: glk.
  beta-D-Glucose <=> beta-D-Glucose 6-phosphate. Polyphosphate + beta-D-Glucose <=> Polyphosphate + beta-D-Glucose 6-phosphate (R02187, EC 2.7.1.63). Catalysed by polyphosphate glucokinase: KKZ03_15080.
  alpha-D-Glucose <=> alpha-D-Glucose 6-phosphate. ATP + alpha-D-Glucose <=> ADP + alpha-D-Glucose 6-phosphate (R01786, EC 2.7.1.2). Catalysed by glucokinase: glk.
  alpha-D-Glucose <=> alpha-D-Glucose 6-phosphate. Polyphosphate + alpha-D-Glucose <=> Polyphosphate + alpha-D-Glucose 6-phosphate (R02189, EC 2.7.1.63). Catalysed by polyphosphate glucokinase: KKZ03_15080.
  N-Acetylornithine <=> N-Acetyl-L-glutamate 5-semialdehyde. N-Acetylornithine + 2-Oxoglutarate <=> N-Acetyl-L-glutamate 5-semialdehyde + L-Glutamate (R02283, EC 2.6.1.11). Catalysed by acetylornithine/N-succinyldiaminopimelate aminotransferase: KKZ03_21385.
  Prunasin <=> Mandelonitrile. Prunasin + H2O <=> Mandelonitrile + D-Glucose (R02558, EC 3.2.1.21). Catalysed by beta-glucosidase: KKZ03_05190.
  Prunasin <=> Amygdalin. Prunasin + D-Glucose <=> Amygdalin + H2O (R02985, EC 3.2.1.21). Catalysed by beta-glucosidase: KKZ03_05190.
  5-Phosphoribosylamine <=> 5'-Phosphoribosylglycinamide. ATP + 5-Phosphoribosylamine + Glycine <=> ADP + Orthophosphate + 5'-Phosphoribosylglycinamide (R04144, EC 6.3.4.13). Catalysed by phosphoribosylamine---glycine ligase: purD (KKZ03_01710).
  5'-Phosphoribosyl-N-formylglycinamide <=> 2-(Formamido)-N1-(5'-phosphoribosyl)acetamidine. ATP + 5'-Phosphoribosyl-N-formylglycinamide + L-Glutamine + H2O <=> ADP + Orthophosphate + 2-(Formamido)-N1-(5'-phosphoribosyl)acetamidine + L-Glutamate (R04463, EC 6.3.5.3). Catalysed by phosphoribosylformylglycinamidine synthase: purL (KKZ03_15875).
  2-(Formamido)-N1-(5'-phosphoribosyl)acetamidine <=> Aminoimidazole ribotide. ATP + 2-(Formamido)-N1-(5'-phosphoribosyl)acetamidine <=> ADP + Orthophosphate + Aminoimidazole ribotide (R04208, EC 6.3.3.1). Catalysed by phosphoribosylformylglycinamidine cyclo-ligase: purM (KKZ03_04160).
  Aminoimidazole ribotide <=> 5-Carboxyamino-1-(5-phospho-D-ribosyl)imidazole. ATP + Aminoimidazole ribotide + HCO3- <=> ADP + Orthophosphate + 5-Carboxyamino-1-(5-phospho-D-ribosyl)imidazole (R07404, EC 6.3.4.18). Catalysed by 5-(carboxyamino)imidazole ribonucleotide synthase: KKZ03_04470.
  5-Carboxyamino-1-(5-phospho-D-ribosyl)imidazole <=> 1-(5-Phospho-D-ribosyl)-5-amino-4-imidazolecarboxylate (R07405, EC 5.4.99.18). Catalysed by 5-(carboxyamino)imidazole ribonucleotide mutase: purE (KKZ03_04475).
  1-(5-Phospho-D-ribosyl)-5-amino-4-imidazolecarboxylate <=> 1-(5'-Phosphoribosyl)-5-amino-4-(N-succinocarboxamide)-imidazole. ATP + 1-(5-Phospho-D-ribosyl)-5-amino-4-imidazolecarboxylate + L-Aspartate <=> ADP + Orthophosphate + 1-(5'-Phosphoribosyl)-5-amino-4-(N-succinocarboxamide)-imidazole (R04591, EC 6.3.2.6). Catalysed by phosphoribosylaminoimidazole-succinocarboxamide synthase: KKZ03_04585.
  1-(5'-Phosphoribosyl)-5-amino-4-(N-succinocarboxamide)-imidazole <=> 1-(5'-Phosphoribosyl)-5-amino-4-imidazolecarboxamide. 1-(5'-Phosphoribosyl)-5-amino-4-(N-succinocarboxamide)-imidazole <=> Fumarate + 1-(5'-Phosphoribosyl)-5-amino-4-imidazolecarboxamide (R04559, EC 4.3.2.2). Catalysed by adenylosuccinate lyase: purB (KKZ03_00735).
  1-(5'-Phosphoribosyl)-5-amino-4-imidazolecarboxamide <=> 1-(5'-Phosphoribosyl)-5-formamido-4-imidazolecarboxamide. 10-Formyltetrahydrofolate + 1-(5'-Phosphoribosyl)-5-amino-4-imidazolecarboxamide <=> Tetrahydrofolate + 1-(5'-Phosphoribosyl)-5-formamido-4-imidazolecarboxamide (R04560, EC 2.1.2.3). Catalysed by phosphoribosylaminoimidazolecarboxamide formyltransferase / IMP cyclohydrolase: purH.
  5'-Phosphoribosylglycinamide <=> 5'-Phosphoribosyl-N-formylglycinamide. Formate + ATP + 5'-Phosphoribosylglycinamide <=> ADP + Orthophosphate + 5'-Phosphoribosyl-N-formylglycinamide (R06974, EC 6.3.1.21). Catalysed by phosphoribosylglycinamide formyltransferase 2: purT (KKZ03_19230).
  2-Octaprenyl-6-methoxy-1,4-benzoquinone <=> 2-Octaprenyl-3-methyl-6-methoxy-1,4-benzoquinone. 2-Octaprenyl-6-methoxy-1,4-benzoquinone + S-Adenosyl-L-methionine <=> 2-Octaprenyl-3-methyl-6-methoxy-1,4-benzoquinone + S-Adenosyl-L-homocysteine (R04990). Catalysed by demethylmenaquinone methyltransferase / 2-methoxy-6-polyprenyl-1,4-benzoquinol methylase: ubiE.
  2-Octaprenyl-3-methyl-5-hydroxy-6-methoxy-1,4-benzoquinone <=> Ubiquinone-8. 2-Octaprenyl-3-methyl-5-hydroxy-6-methoxy-1,4-benzoquinone + S-Adenosyl-L-methionine <=> Ubiquinone-8 + S-Adenosyl-L-homocysteine (R05614, EC 2.1.1.64). Catalysed by 2-polyprenyl-6-hydroxyphenyl methylase / 3-demethylubiquinone-9 3-methyltransferase: ubiG.
  Diplopterol <=> Squalene. Squalene + H2O <=> Diplopterol (R07323, EC 4.2.1.129). Catalysed by squalene-hopene/tetraprenyl-beta-curcumene cyclase: shc (KKZ03_12960).
  Ethanol <=> Acetaldehyde. Ethanol + 2 Ferricytochrome cL <=> Acetaldehyde + 2 Ferrocytochrome cL + 2 H+ (R09127, EC 1.1.2.7). Catalysed by methanol dehydrogenase (cytochrome c) subunit 1: KKZ03_11810; methanol dehydrogenase (cytochrome c) subunit 2: KKZ03_11825.
  Dihydro-heme d1 <=> Heme d1. Dihydro-heme d1 + Acceptor <=> Heme d1 + Reduced acceptor (R12698). Catalysed by dihydro-heme d1 dehydrogenase: KKZ03_10980.
  UDP-glucose <=> D-Glucose 1-phosphate. UTP + D-Glucose 1-phosphate <=> Diphosphate + UDP-glucose (R00289, EC 2.7.7.9). Catalysed by UTP--glucose-1-phosphate uridylyltransferase: galU (KKZ03_18500).
  D-Fructose <=> D-Fructose 6-phosphate. ATP + D-Fructose <=> ADP + D-Fructose 6-phosphate (R00760, EC 2.7.1.4). Catalysed by fructokinase: KKZ03_07355.
  UDP-glucose <=> Sucrose 6'-phosphate. UDP-glucose + D-Fructose 6-phosphate <=> UDP + Sucrose 6'-phosphate (R00766, EC 2.4.1.14). Catalysed by sucrose-phosphate synthase: KKZ03_07365.
  Enzyme N6-(dihydrolipoyl)lysine + NAD+ <=> Enzyme N6-(lipoyl)lysine + NADH + H+ (R07618, EC 1.8.1.4). Catalysed by dihydrolipoyl dehydrogenase: lpdA.

## Other genes on the map
  ppdK (KKZ03_00685): pyruvate, phosphate dikinase [K01006; EC 2.7.9.1]
  plsX (KKZ03_06965): phosphate acyltransferase PlsX [K03621; EC 2.3.1.274]
  KKZ03_18475: carbon-nitrogen hydrolase [K12251; EC 3.5.1.53]

## Modules complete in this genome
  Valine/isoleucine biosynthesis, pyruvate => valine / 2-oxobutanoate => isoleucine (M00019)
  Cysteine biosynthesis, serine => cysteine (M00021)
  Shikimate pathway, phosphoenolpyruvate + erythrose-4P => chorismate (M00022)
  Tryptophan biosynthesis, chorismate => tryptophan (M00023)
  Histidine biosynthesis, PRPP => histidine (M00026)
  Pantothenate biosynthesis, valine/L-aspartate => pantothenate (M00119)
  Threonine biosynthesis, aspartate => homoserine => threonine (M00018)
  Heme biosynthesis, plants and bacteria, glutamate => heme (M00121)
  Trehalose biosynthesis, D-glucose-1P => trehalose (M00565)
  Leucine biosynthesis, 2-oxoisovalerate => 2-oxoisocaproate (M00432)
  Siroheme biosynthesis, glutamyl-tRNA => siroheme (M00846)
  dTDP-L-Rha biosynthesis, Glc-1P => dTDP-L-Rha (M00793)

## Related pathways
  Glycolysis / Gluconeogenesis; Citrate cycle (TCA cycle); Pentose phosphate pathway; Ascorbate and aldarate metabolism; Steroid biosynthesis; Ubiquinone and other terpenoid-quinone biosynthesis; Arginine biosynthesis; Purine metabolism; Alanine, aspartate and glutamate metabolism; Glycine, serine and threonine metabolism; Monobactam biosynthesis; Cysteine and methionine metabolism; Valine, leucine and isoleucine degradation; Valine, leucine and isoleucine biosynthesis; Lysine biosynthesis; Penicillin and cephalosporin biosynthesis; Carbapenem biosynthesis; Histidine metabolism; Tryptophan metabolism; Phenylalanine, tyrosine and tryptophan biosynthesis; Novobiocin biosynthesis; Cyanoamino acid metabolism; Starch and sucrose metabolism; Streptomycin biosynthesis; Polyketide sugar unit biosynthesis; Acarbose and validamycin biosynthesis; Glycerophospholipid metabolism; Glyoxylate and dicarboxylate metabolism; Butanoate metabolism; Riboflavin metabolism; Pantothenate and CoA biosynthesis; Porphyrin metabolism; Terpenoid backbone biosynthesis; Carotenoid biosynthesis; Sesquiterpenoid and triterpenoid biosynthesis; Biosynthesis of various plant secondary metabolites
